beta-Alanine metabolism in Paraprevotella xylaniphila (metagenomic species pangenome msp_0097)
Subsystem of Gut microbiome atlas model msp_0097, a genome-scale metabolic model of Paraprevotella xylaniphila (metagenomic species pangenome msp_0097). It holds 4 reactions.
The model file names no subsystems; reactions are grouped by the subsystem or pathway that their identifiers have in BiGG, VMH, KEGG or MetaCyc, so a group may be only a fragment of its pathway.

1. L-Aspartate 1-carboxy-lyase (rxn00346), EC 4.1.1.11, 4.1.1.15
   L-Aspartate + H+ => CO2 + beta-Alanine  (cytosol)

2. (R)-Pantoate:beta-alanine ligase (AMP-forming) (rxn01791), EC 6.3.2.1
   ATP + beta-Alanine + Pantoate => PPi + AMP + PAN  (cytosol)

3. beta-Aminopropion aldehyde:NAD+ oxidoreductase (rxn00653), EC 1.2.1.3
   H2O + NAD + 3-Aminopropanal => NADH + 2 H+ + beta-Alanine  (cytosol)

4. Propanoyl-CoA:(acceptor) 2,3-oxidoreductase (rxn00673), EC 1.3.99.3
   Acrylyl-CoA + FADH2 => FAD + Propionyl-CoA  (cytosol)